Selenocompound metabolism in Streptococcus pyogenes A20
Subsystem of 1235829.3 (emmamglass/PATHGENN), a genome-scale metabolic model of Streptococcus pyogenes A20. It holds 5 reactions and 14 genes.
The model file names no subsystems; reactions are grouped by the subsystem or pathway that their identifiers have in BiGG, VMH, KEGG or MetaCyc, so a group may be only a fragment of its pathway.
Identifiers like fer:FNB15_04195 are KEGG genes, often of other species, which seem to stand in for this genome's matching genes.

1. ATP:selenate adenylyltransferase (rxn23129_c), EC 2.7.7.4
   Selenate + ATP ⇌ PPi + Adenylylselenate  (cytosol)
   Genes: fer:FNB15_04195 or bvl:BF3285c1_0489 or gur:Gura_3828 or gao:A2G06_08380 or rpe:RPE_1761

2. Selenocystathionine L-homocysteine-lyase (deaminating) (rxn03379_c), EC 4.4.1.8
   Selenocystathionine + H2O ⇌ Selenohomocysteine + NH3 + Pyruvate  (cytosol)
   Genes: spi:MGAS10750_Spy0152 or spym:M1GAS476_0186 or fia:NA23_01565

3. 5-methyltetrahydropteroyltri-L-glutamate:L-selenohomocysteine Se-methyltransferase (rxn16206_c), EC 2.1.1.13, 2.1.1.14
   5-Methyltetrahydropteroyltri-L-glutamate + Selenohomocysteine ⇌ Tetrahydropteroyltri-L-glutamate + Selenomethionine  (cytosol)
   Genes: daa:AKL17_2636

4. Hydrogen selenide:NADP+ oxidoreductase (rxn32752_c), EC 1.8.1.-, 1.8.1.9
   Selenite + 3 NADPH + 4 H+ ⇌ Selenide + 3 H2O + 3 NADP  (cytosol)
   Genes: taci:TDSAC_0959 or bprc:D521_1445 or spz:M5005_Spy1360 or sphz:E3D81_00260 or mhad:B586_16720

5. methaneselenol:NADP+ oxidoreductase (rxn16213_c), EC 1.8.1.9
   Methylselenic acid + 2 NADPH + 3 H+ ⇌ Methaneselenol + 2 H2O + 2 NADP  (cytosol)
   Genes: taci:TDSAC_0959 or bprc:D521_1445 or spz:M5005_Spy1360 or sphz:E3D81_00260 or mhad:B586_16720

Genes: fer:FNB15_04195, bvl:BF3285c1_0489, gur:Gura_3828, gao:A2G06_08380, rpe:RPE_1761, spi:MGAS10750_Spy0152, spym:M1GAS476_0186, fia:NA23_01565, taci:TDSAC_0959, bprc:D521_1445, spz:M5005_Spy1360, sphz:E3D81_00260, mhad:B586_16720, daa:AKL17_2636